Lysine biosynthesis in Lactiplantibacillus plantarum
Subsystem of Lactobacillus plantarum strain P67 (Tjmoutinho/Lactobacillus), a genome-scale metabolic model of Lactiplantibacillus plantarum. It holds 7 reactions and 4 genes.
The model file names no subsystems; reactions are grouped by the subsystem or pathway that their identifiers have in BiGG, VMH, KEGG or MetaCyc, so a group may be only a fragment of its pathway.

1. N6-Acetyl-LL-2,6-diaminoheptanedioate amidohydrolase (rxn01972_c), EC 3.5.1.47
   H2O + N-acetyl-LL-2,6-diaminopimelate <=> Acetate + LL-2,6-Diaminopimelate  (cytosol)
   Genes: 1590_._332_._peg_._2252

2. LL-2,6-Diaminoheptanedioate 2-epimerase (rxn01974_c), EC 5.1.1.7
   LL-2,6-Diaminopimelate <=> meso-2,6-Diaminopimelate  (cytosol)
   Genes: 1590_._332_._peg_._2454

3. meso-2,6-diaminoheptanedioate carboxy-lyase (L-lysine-forming) (rxn00313_c), EC 4.1.1.20
   H+ + meso-2,6-Diaminopimelate <=> CO2 + L-Lysine  (cytosol)
   Genes: 1590_._332_._peg_._252

4. UDP-N-acetylmuramoyl-L-alanyl-D-glutamate:(L)-meso-2,6-diaminoheptanedioate gamma-ligase (ADP-forming) (rxn02011_c), EC 6.3.2.13
   ATP + meso-2,6-Diaminopimelate + UDP-N-acetylmuramoyl-L-alanyl-D-glutamate => ADP + Phosphate + H+ + UDP-N-acetylmuramoyl-L-alanyl-D-gamma-glutamyl-meso-2-6-diaminopimelate  (cytosol)

5. UDP-N-acetylmuramoyl-L-alanyl-D-glutamyl-meso-2,6-diaminoheptanedioate:D-alanyl-D-alanine ligase(ADP-forming) (rxn03164_c), EC 6.3.2.10, 6.3.2.15
   ATP + Ala-Ala + UDP-N-acetylmuramoyl-L-alanyl-D-gamma-glutamyl-meso-2-6-diaminopimelate => ADP + Phosphate + H+ + UDP-N-acetylmuramoyl-L-alanyl-D-glutamyl-6-carboxy-L-lysyl-D-alanyl- D-alanine  (cytosol)

6. rxn03012 (rxn03012_c), EC 3.5.99.-
   L-2-Amino-6-oxopimelate => H2O + H+ + tetrahydrodipicolinate  (cytosol)

7. Acetyl-CoA:L-2,3,4,5-tetrahydrodipicolinate N2-acetyltransferase (rxn03030_c), EC 2.3.1.89
   H2O + Acetyl-CoA + tetrahydrodipicolinate <=> CoA + L-2-Acetamido-6-oxopimelate  (cytosol)
   Genes: 1590_._332_._peg_._2253